CDP-diacylglycerol biosynthesis I in an organism or community that the file does not name
Subsystem of bsubtilis (hollowjellyfish0405/GEM-Analysis-gapseq-AlphaGEM-Zebrafish), a genome-scale metabolic model of an organism or community that the file does not name. It holds 34 reactions and 2 genes.

- H+ + NADH + Glycerone-phosphate -> NAD + Glycerol-3-phosphate in the cytosol. sn-Glycerol-3-phosphate:NAD+ 2-oxidoreductase (EC 1.1.1.94), encoded by sp_P46919_P46919.
- H+ + NADPH + Glycerone-phosphate -> NADP + Glycerol-3-phosphate in the cytosol. sn-Glycerol-3-phosphate:NADP+ 2-oxidoreductase (EC 1.1.1.94), encoded by sp_P46919_P46919.
- Acyl-CoA + 2-Acyl-sn-glycerol 3-phosphate -> H+ + CoA + 1,2-diacyl-sn-glycerol 3-phosphate in the cytosol. Acyl-CoA:2-acyl-sn-glycerol-3-phosphate O-acyltransferase (EC 2.3.1.51), no gene assigned.
- CTP + 1,2-diacyl-sn-glycerol 3-phosphate <-> PPi + H+ + CDP-diacylglycerol in the cytosol. CTP:phosphatidate cytidyltransferase (EC 2.7.7.41), encoded by sp_O31752_O31752.
- H+ + Dodecanoyl-ACP + 1-dodecanoyl-sn-glycerol 3-phosphate -> ACP + 1,2-didodecanoyl-sn-glycerol 3-phosphate in the cytosol. 1-tetradecanoyl-sn-glycerol 3-phosphate O-acyltransferase (n-C12:0) (EC 2.3.1.51), no gene assigned.
- H+ + Myristoyl-ACP + 1-tetradecanoyl-sn-glycerol 3-phosphate <-> ACP + 1,2-ditetradecanoyl-sn-glycerol 3-phosphate in the cytosol. 1-tetradecanoyl-sn-glycerol 3-phosphate O-acyltransferase (n-C14:0) (EC 2.3.1.51), no gene assigned.
- CTP + 1,2-ditetradecanoyl-sn-glycerol 3-phosphate -> PPi + H+ + CDP-1,2-ditetradecanoylglycerol in the cytosol. CDP-diacylglycerol synthetase (n-C14:0) (EC 2.7.7.41), encoded by sp_O31752_O31752.
- CTP + 1,2-didodecanoyl-sn-glycerol 3-phosphate -> PPi + H+ + CDP-1,2-didodecanoylglycerol in the cytosol. CDP-diacylglycerol synthetase (n-C12:0) (EC 2.7.7.41), encoded by sp_O31752_O31752.
- Tetradecenoyl-ACP + 1-tetradec-7-enoyl-sn-glycerol 3-phosphate -> ACP + 1,2-ditetradec-7-enoyl-sn-glycerol 3-phosphate in the cytosol. 1-tetradec-7-enoyl-sn-glycerol 3-phosphate O-acyltransferase (n-C14:1) (EC 2.3.1.51), no gene assigned.
- CTP + 1,2-ditetradec-7-enoyl-sn-glycerol 3-phosphate -> PPi + H+ + CDP-1,2-ditetradec-7-enoylglycerol in the cytosol. CDP-diacylglycerol synthetase (n-C14:1) (EC 2.7.7.41), encoded by sp_O31752_O31752.
- Palmitoyl-ACP + 1-hexadecanoyl-sn-glycerol 3-phosphate -> ACP + 1,2-dihexadecanoyl-sn-glycerol 3-phosphate in the cytosol. 1-hexadecanoyl-sn-glycerol 3-phosphate O-acyltransferase (n-C16:0) (EC 2.3.1.51), no gene assigned.
- CTP + 1,2-dihexadecanoyl-sn-glycerol 3-phosphate -> PPi + H+ + CDP-1,2-dihexadecanoylglycerol in the cytosol. CDP-diacylglycerol synthetase (n-C16:0) (EC 2.7.7.41), encoded by sp_O31752_O31752.
- Hexadecenoyl-ACP + 1-hexadec-9-enoyl-sn-glycerol 3-phosphate -> ACP + 1,2-dihexadec-9-enoyl-sn-glycerol 3-phosphate in the cytosol. 1-hexadec-7-enoyl-sn-glycerol 3-phosphate O-acyltransferase (n-C16:1) (EC 2.3.1.51), no gene assigned.
- CTP + 1,2-dihexadec-9-enoyl-sn-glycerol 3-phosphate -> PPi + H+ + CDP-1,2-dihexadec-9-enoylglycerol in the cytosol. CDP-diacylglycerol synthetase (n-C16:1) (EC 2.7.7.41), encoded by sp_O31752_O31752.
- H+ + Octadecanoyl-ACP + 1-octadecanoyl-sn-glycerol 3-phosphate -> ACP + 1,2-dioctadecanoyl-sn-glycerol 3-phosphate in the cytosol. 1-octadecanoyl-sn-glycerol 3-phosphate O-acyltransferase (n-C18:0) (EC 2.3.1.51), no gene assigned.
- CTP + 1,2-dioctadecanoyl-sn-glycerol 3-phosphate -> PPi + H+ + CDP-1,2-dioctadecanoylglycerol in the cytosol. CDP-diacylglycerol synthetase (n-C18:0) (EC 2.7.7.41), encoded by sp_O31752_O31752.
- Octadecenoyl-ACP + 1-octadec-11-enoyl-sn-glycerol 3-phosphate -> ACP + 1,2-dioctadec-11-enoyl-sn-glycerol 3-phosphate in the cytosol. 1-octadec-7-enoyl-sn-glycerol 3-phosphate O-acyltransferase (n-C18:1) (EC 2.3.1.51), no gene assigned.
- CTP + 1,2-dioctadec-11-enoyl-sn-glycerol 3-phosphate -> PPi + H+ + CDP-1,2-dioctadec-11-enoylglycerol in the cytosol. CDP-diacylglycerol synthetase (n-C18:1) (EC 2.7.7.41), encoded by sp_O31752_O31752.
- Palmitoyl-CoA + 1-hexadecanoyl-sn-glycerol 3-phosphate -> CoA + 1,2-dihexadecanoyl-sn-glycerol 3-phosphate in the cytosol. palmitoyl-1-acylglycerol-3-phosphate O-acyltransferase (EC 2.3.1.51), no gene assigned.
- H+ + Myristoyl-CoA + 1-tetradecanoyl-sn-glycerol 3-phosphate -> CoA + 1,2-ditetradecanoyl-sn-glycerol 3-phosphate in the cytosol. myristoyl-1-acylglycerol-3-phosphate O-acyltransferase (EC 2.3.1.51), no gene assigned.
- H+ + strcoa + 1-octadecanoyl-sn-glycerol 3-phosphate -> CoA + 1,2-dioctadecanoyl-sn-glycerol 3-phosphate in the cytosol. stearoyl-1-acylglycerol-3-phosphate O-acyltransferase (EC 2.3.1.51), no gene assigned.
- fa11coa + 1-isoheptadecanoyl-sn-glycerol 3-phosphate -> H+ + CoA + 1,2-diisoheptadecanoyl-sn-glycerol 3-phosphate in the cytosol. isoheptadecanoyl-1-acylglycerol-3-phosphate O-acyltransferase (EC 2.3.1.51), no gene assigned.
- CTP + 1,2-diisoheptadecanoyl-sn-glycerol 3-phosphate <-> PPi + H+ + CDP-1,2-diisoheptadecanoylglycerol in the cytosol. isoheptadecanoyl-phosphatidate cytidylyltransferase (EC 2.7.7.41), encoded by sp_O31752_O31752.
- fa12coa + 1-anteisoheptadecanoyl-sn-glycerol 3-phosphate -> H+ + CoA + 1,2-dianteisoheptadecanoyl-sn-glycerol 3-phosphate in the cytosol. anteisoheptadecanoyl-1-acylglycerol-3-phosphate O-acyltransferase (EC 2.3.1.51), no gene assigned.
- CTP + 1,2-dianteisoheptadecanoyl-sn-glycerol 3-phosphate <-> PPi + H+ + CDP-1,2-dianteisoheptadecanoylglycerol in the cytosol. anteisoheptadecanoyl-phosphatidate cytidylyltransferase (EC 2.7.7.41), encoded by sp_O31752_O31752.
- fa1coa + 1-isotetradecanoyl-sn-glycerol 3-phosphate -> H+ + CoA + 1,2-diisotetradecanoyl-sn-glycerol 3-phosphate in the cytosol. isotetradecanoyl-1-acylglycerol-3-phosphate O-acyltransferase (EC 2.3.1.51), no gene assigned.
- CTP + 1,2-diisotetradecanoyl-sn-glycerol 3-phosphate <-> PPi + H+ + CDP-1,2-diisotetradecanoylglycerol in the cytosol. isotetradecanoyl-phosphatidate cytidylyltransferase (EC 2.7.7.41), encoded by sp_O31752_O31752.
- fa3coa + 1-isopentadecanoyl-sn-glycerol 3-phosphate -> H+ + CoA + 1,2-diisopentadecanoyl-sn-glycerol 3-phosphate in the cytosol. isopentadecanoyl-1-acylglycerol-3-phosphate O-acyltransferase (EC 2.3.1.51), no gene assigned.
- CTP + 1,2-diisopentadecanoyl-sn-glycerol 3-phosphate <-> PPi + H+ + CDP-1,2-diisopentadecanoylglycerol in the cytosol. isopentadecanoyl-phosphatidate cytidylyltransferase (EC 2.7.7.41), encoded by sp_O31752_O31752.
- fa4coa + 1-anteisopentadecanoyl-sn-glycerol 3-phosphate -> H+ + CoA + 1,2-dianteisopentadecanoyl-sn-glycerol 3-phosphate in the cytosol. anteisopentadecanoyl-1-acylglycerol-3-phosphate O-acyltransferase (EC 2.3.1.51), no gene assigned.
- CTP + 1,2-dianteisopentadecanoyl-sn-glycerol 3-phosphate <-> PPi + H+ + CDP-1,2-dianteisopentadecanoylglycerol in the cytosol. anteisopentadecanoyl-phosphatidate cytidylyltransferase (EC 2.7.7.41), encoded by sp_O31752_O31752.
- fa6coa + 1-isohexadecanoyl-sn-glycerol 3-phosphate -> H+ + CoA + 1,2-diisohexadecanoyl-sn-glycerol 3-phosphate in the cytosol. isohexadecanoyl-1-acylglycerol-3-phosphate O-acyltransferase (EC 2.3.1.51), no gene assigned.
- CTP + 1,2-diisohexadecanoyl-sn-glycerol 3-phosphate <-> PPi + H+ + CDP-1,2-diisohexadecanoylglycerol in the cytosol. isohexadecanoyl-phosphatidate cytidylyltransferase (EC 2.7.7.41), encoded by sp_O31752_O31752.
- CTP + 2-O-(3’-hydroxy)geranyl-3-O-geranyl-sn-glycerol -> PPi + CDP-2-O-(3’-hydroxy)geranyl-3-O-geranyl-sn-glycerol in the cytosol. CDP-2-O-(3'-hydroxy)geranyl-3-O-geranyl-sn-glycerol synthase (EC 2.7.7.41), encoded by sp_O31752_O31752.